Arthrobacter_sp__Leaf145_SEED_model (roschlec/phdproject): Valine, leucine and isoleucine biosynthesis
Organism: Arthrobacter sp. Leaf145
12 reactions and 9 genes.
The model file names no subsystems; reactions are grouped by the subsystem or pathway that their identifiers have in BiGG, VMH, KEGG or MetaCyc, so a group may be only a fragment of its pathway.

- H2O + Acetyl-CoA + 3-Methyl-2-oxobutanoate -> CoA + H+ + 2-Isopropylmalate in the cytosol_0. acetyl CoA 3 methyl 2 oxobutanoate C acetyltransferase thioester hydrolysing carboxymethyl forming (EC 2.3.3.13, 4.1.3.12), encoded by fig|1736274.4.peg.2991.
- 2-Isopropylmalate <-> H2O + 2-Isopropylmaleate in the cytosol_0. 2-Isopropylmalate hydro-lyase (EC 4.2.1.33), encoded by fig|1736274.4.peg.885 or fig|1736274.4.peg.884 or (fig|1736274.4.peg.885 and fig|1736274.4.peg.884).
- 3-Isopropylmalate <-> H2O + 2-Isopropylmaleate in the cytosol_0. 3-Isopropylmalate hydro-lyase (EC 4.2.1.33), encoded by fig|1736274.4.peg.885 or fig|1736274.4.peg.884 or (fig|1736274.4.peg.885 and fig|1736274.4.peg.884).
- 2-Aceto-2-hydroxybutanoate <-> (R)-3-Hydroxy-3-methyl-2-oxopentanoate in the cytosol_0. (S)-2-Aceto-2-hydroxybutanoate:NADP+ oxidoreductase (isomerizing) (EC 1.1.1.86, 5.4.99.3), encoded by fig|1736274.4.peg.865 or fig|1736274.4.peg.865.
- NADP + 2,3-Dihydroxy-3-methylvalerate <-> NADPH + H+ + (R)-3-Hydroxy-3-methyl-2-oxopentanoate in the cytosol_0. 2 3 Dihydroxy 3 methylpentanoate NADP oxidoreductase isomerizing (EC 1.1.1.86), encoded by fig|1736274.4.peg.865 or fig|1736274.4.peg.865.
- NAD + 3-Isopropylmalate <-> NADH + H+ + 2-isopropyl-3-oxosuccinate in the cytosol_0. 3-Isopropylmalate:NAD+ oxidoreductase (EC 1.1.1.85), encoded by fig|1736274.4.peg.874 or fig|1736274.4.peg.874.
- H+ + 2-isopropyl-3-oxosuccinate -> CO2 + 4MOP in the cytosol_0. 2-Oxo-4-methyl-3-carboxypentanoate decarboxylation, encoded by fig|1736274.4.peg.874.
- 2,3-Dihydroxy-3-methylvalerate -> H2O + 3MOP in the cytosol_0. 2 3 Dihydroxy 3 methylpentanoate hydro lyase (EC 4.2.1.9), encoded by fig|1736274.4.peg.3849 or fig|1736274.4.peg.862 or fig|1736274.4.peg.3275.
- NADH + CO2 + 2-Oxobutyrate <-> NAD + D-erythro-3-Methylmalate in the cytosol_0. 2R 3S 3 methylmalate NAD oxidoreductase (EC 1.1.1.85), encoded by fig|1736274.4.peg.874.
- H2O + Citraconate <-> D-erythro-3-Methylmalate in the cytosol_0. rxn02751, encoded by fig|1736274.4.peg.3790.
- D-Citramalate <-> H2O + Citraconate in the cytosol_0. 2 Methylmalate hydro lyase (EC 4.2.1.35), encoded by fig|1736274.4.peg.3790.
- NADP + 2,3-Dihydroxy-isovalerate <-> NADPH + H+ + 2-Oxo-3-hydroxyisovalerate in the cytosol_0. 2 3 Dihydroxy 3 methylbutanoate NADP oxidoreductase isomerizing (EC 1.1.1.86), encoded by fig|1736274.4.peg.865 or fig|1736274.4.peg.865.

Genes: fig|1736274.4.peg.2991, fig|1736274.4.peg.865, fig|1736274.4.peg.3790, fig|1736274.4.peg.885, fig|1736274.4.peg.884, fig|1736274.4.peg.874, fig|1736274.4.peg.3849, fig|1736274.4.peg.862, fig|1736274.4.peg.3275